Male whole body metabolic reconstruction, Harvey. (Digital-Metabolic-Twin-Centre/gpuGEM): Reactions with no subsystem (part 69 of 112)
Organism: Homo sapiens
29188 reactions and 1280 genes.

- Agland_h2o + Agland_nad + Agland_lald_L => 2 Agland_h + Agland_nadh + Agland_lac_L in the mitochondrion. Agland_LCADim, encoded by ALDH6A1 or ALDH5A1 or ALDH4A1 or ALDH18A1 or ALDH2 or ALDH5A1 or ALDH1B1 or ALDH4A1.
- 2 Agland_h + Agland_nadph + Agland_1pyr5c => Agland_nadp + Agland_pro_L in the mitochondrion. Agland_P5CRm, encoded by PYCR1 or PYCR1.
- Agland_nadp + Agland_pmtcoa <=> Agland_h + Agland_nadph + Agland_hdd2coa in the mitochondrion. Agland_r0309, encoded by PECR or MECR.
- Agland_h + Agland_ps_hs => Agland_co2 + Agland_pe_hs in the mitochondrion. Agland_PSDm_hs, encoded by PISD.
- Agland_h + Agland_nadph + Agland_akg + Agland_lys_L => Agland_h2o + Agland_nadp + Agland_saccrp_L in the mitochondrion. Agland_SACCD3m, encoded by AASS.
- Agland_h2o + Agland_3mgcoa <=> Agland_hmgcoa in the mitochondrion. Agland_MGCHrm, encoded by AUH.
- Agland_hmgcoa => Agland_accoa + Agland_acac in the mitochondrion. Agland_HMGLm, encoded by HMGCL or HMGCLL1.
- Agland_h2o + Agland_ppi => Agland_h + 2 Agland_pi in the mitochondrion. Agland_PPAm, encoded by PPA2 or PPA2 or PPA2 or PPA2.
- 2 Agland_h + 2 Agland_o2s => Agland_o2 + Agland_h2o2 in the mitochondrion. Agland_SPODMm, encoded by SOD2.
- 2 Agland_h2o2 => 2 Agland_h2o + Agland_o2 in the mitochondrion. Agland_CATm, encoded by CAT.
- Agland_cit <=> Agland_h2o + Agland_HC00342 in the mitochondrion. Agland_r0317, encoded by ACO2 or ACO1.
- Agland_h2o + Agland_nad + Agland_saccrp_L <=> Agland_h + Agland_nadh + Agland_glu_L + Agland_L2aadp6sa in the mitochondrion. Agland_r0525, encoded by AASS.
- Agland_akg + Agland_asp_L <=> Agland_glu_L + Agland_oaa in the mitochondrion. Agland_ASPTAm, encoded by GOT2.
- Agland_akg + Agland_leu_L <=> Agland_glu_L + Agland_4mop in the mitochondrion. Agland_LEUTAm, encoded by BCAT2.
- Agland_nad + Agland_coa + Agland_4mop => Agland_nadh + Agland_co2 + Agland_ivcoa in the mitochondrion. Agland_OIVD1m, encoded by (DBT) and (BCKDHB and BCKDHA) and (DLD) or (DBT) and (DLD) and (BCKDHB and BCKDHA).
- Agland_ivcoa + Agland_q10 => Agland_3mb2coa + Agland_q10h2 in the mitochondrion. Agland_r0655, encoded by ACADM or IVD.
- Agland_atp + Agland_hco3 + Agland_3mb2coa => Agland_h + Agland_adp + Agland_pi + Agland_3mgcoa in the mitochondrion. Agland_MCCCrm, encoded by MCCC1 and MCCC2.
- Agland_h + Agland_atp + Agland_ppa => Agland_ppi + Agland_HC01668 in the mitochondrion. Agland_r0319, encoded by ACSS3 or ACSS2 or ACSS1.
- Agland_coa + Agland_HC01668 => Agland_h + Agland_ppcoa + Agland_amp in the mitochondrion. Agland_r0221, encoded by ACSS3 or ACSS2 or ACSS1.
- Agland_nad + Agland_icit <=> Agland_h + Agland_nadh + Agland_HC01434 in the mitochondrion. Agland_r0425, encoded by (IDH3G and IDH3B and IDH3A) or IDH1 or IDH2.
- Agland_h2o + Agland_mmcoa_S <=> Agland_h + Agland_coa + Agland_HC00900 in the mitochondrion. Agland_r0571, no gene assigned.
- Agland_h2o + Agland_nad + Agland_2mop <=> 2 Agland_h + Agland_nadh + Agland_HC00900 in the mitochondrion. Agland_r0643, encoded by ALDH3A2 or ALDH2 or ALDH1B1 or ALDH9A1 or ALDH7A1.
- 2 Agland_h + Agland_nadph + Agland_malcoa <=> Agland_h2o + Agland_nadp + Agland_M03168 in the mitochondrion. Agland_HMR_9803, no gene assigned.
- Agland_nadp + Agland_3hpcoa <=> Agland_h + Agland_nadph + Agland_M03168 in the mitochondrion. Agland_HMR_9804, encoded by HSD17B14 or HSD3B7 or DHRS2 or HTATIP2 or HSD17B8 or RDH10 or MDH1B or RDH12 or CBR4 or CTBP1 or RDH13 or BDH2 or HSD11B1L or SDR9C7 or SDR16C5 or HSD11B2 or SDR42E2 or SDR42E1 or WWOX or AKR1C1 or AKR1C8 or ADH5 or AKR1B10 or HSD17B11 or AKR1C4 or HSD17B8 or HSD17B8 or AKR1B15 or HSD17B8 or HSD17B8 or HSD17B8 or RDH14.
- Agland_h + Agland_mmcoa_S => Agland_co2 + Agland_ppcoa in the mitochondrion. Agland_MMCDm, encoded by MLYCD.
- Agland_h2o + Agland_ppcoa => Agland_h + Agland_coa + Agland_ppa in the mitochondrion. Agland_RE2649M, encoded by ACOT2 or ACOT7.
- Agland_coa + Agland_lneldccrn <=> Agland_crn + Agland_lneldccoa in the mitochondrion. Agland_LNELDCCPT2, encoded by CPT2.
- Agland_coa + Agland_lnlncgcrn <=> Agland_crn + Agland_lnlncgcoa in the mitochondrion. Agland_LNLNCGCPT2, encoded by CPT2.
- Agland_coa + Agland_strdnccrn <=> Agland_crn + Agland_strdnccoa in the mitochondrion. Agland_STRDNCCPT2, encoded by CPT2.
- Agland_coa + Agland_tmndnccrn <=> Agland_crn + Agland_tmndnccoa in the mitochondrion. Agland_TMNDNCCPT2, encoded by CPT2.
- Agland_coa + Agland_c8crn <=> Agland_crn + Agland_occoa in the mitochondrion. Agland_r0636, encoded by CROT.
- Agland_coa + Agland_arachcrn <=> Agland_crn + Agland_arachcoa in the mitochondrion. Agland_ARACHCPT2, encoded by CPT2.
- Agland_h2o + Agland_nad + Agland_coa + Agland_fad + Agland_arachcoa => Agland_h + Agland_nadh + Agland_accoa + Agland_fadh2 + Agland_stcoa in the mitochondrion. Agland_FAOXC200180m, encoded by ACADS or ACADM.
- Agland_nadp + Agland_tdcoa <=> Agland_h + Agland_nadph + Agland_HC01412 in the mitochondrion. Agland_r0652, encoded by PECR or MECR.
- Agland_h2o + Agland_nad + Agland_coa + Agland_fad + Agland_stcoa => Agland_h + Agland_nadh + Agland_accoa + Agland_fadh2 + Agland_pmtcoa in the mitochondrion. Agland_FAOXC180, encoded by ACADM or ACADM or ACADS or ACADS.
- Agland_fad + Agland_pmtcoa => Agland_fadh2 + Agland_hdd2coa in the mitochondrion. Agland_HMR_3121, encoded by ACADVL or ACADL or ACADM or ACAD9.
- 4 Agland_h2o + 4 Agland_nad + 4 Agland_coa + 3 Agland_fad + Agland_hdd2coa => 4 Agland_h + 4 Agland_nadh + 4 Agland_accoa + 3 Agland_fadh2 + Agland_occoa in the mitochondrion. Agland_FAOXC161802m, encoded by ACADM or ACADS.
- Agland_h2o + Agland_nad + Agland_coa + Agland_fad + Agland_occoa => Agland_h + Agland_nadh + Agland_accoa + Agland_fadh2 + Agland_hxcoa in the mitochondrion. Agland_FAOXC8C6m, encoded by ACADM and ECHS1 and HADH and ACAA2.
- Agland_pmtcoa + Agland_q10 => Agland_hdd2coa + Agland_q10h2 in the mitochondrion. Agland_r0310, encoded by ACADVL or ACOX3 or ACADL or ACADM or ACOX1.
- Agland_coa + Agland_hdcecrn <=> Agland_crn + Agland_hdcoa in the mitochondrion. Agland_C161CPT2, encoded by CPT2.
- Agland_coa + Agland_ocdececrn <=> Agland_crn + Agland_octd11ecoa in the mitochondrion. Agland_OCD11CRNCPT2, encoded by CPT2.
- 5 Agland_h2o + 5 Agland_nad + 5 Agland_coa + 4 Agland_fad + Agland_octd11ecoa => 5 Agland_h + 5 Agland_nadh + 5 Agland_accoa + 4 Agland_fadh2 + Agland_occoa in the mitochondrion. Agland_FAOXC1811602m, encoded by ACADS or ACADM.
- 4 Agland_h2o + 4 Agland_nad + 4 Agland_coa + 3 Agland_fad + Agland_hdcoa => 4 Agland_h + 4 Agland_nadh + 4 Agland_accoa + 3 Agland_fadh2 + Agland_occoa in the mitochondrion. Agland_FAOXC16180m, encoded by ACADS or ACADM.
- Agland_h2o + Agland_nad + Agland_coa + Agland_fad + Agland_lneldccoa => Agland_h + Agland_nadh + Agland_accoa + Agland_fadh2 + Agland_thexddcoa in the mitochondrion. Agland_FAOXTC182TC162m, encoded by ACADVL and HADHA and HADHB.
- Agland_h2o + Agland_thexddcoa => Agland_h + Agland_coa + Agland_thexdd in the mitochondrion. Agland_THEXDDm, encoded by ACOT2 or ACOT7 or ACOT8 or ACOT13.
- Agland_nad + Agland_coa + Agland_msa => Agland_nadh + Agland_co2 + Agland_accoa in the mitochondrion. Agland_MMSAD3m, encoded by ALDH6A1.
- Agland_nad + Agland_coa + Agland_pyr => Agland_nadh + Agland_co2 + Agland_accoa in the mitochondrion. Agland_PDHm, encoded by (DLD and PDHX) and (PDHA2 and PDHB) and (DLAT) or (DLD and PDHX) and (PDHA1 and PDHB) and (DLAT).
- 2 Agland_ppcoa <=> Agland_coa + Agland_2m3ovcoa in the mitochondrion. Agland_2M3OVCOAm, encoded by ACAT1.
- Agland_h2o + Agland_2m3ovcoa => Agland_h + Agland_coa + Agland_2m3ovac in the mitochondrion. Agland_2M3OVACm, no gene assigned.
- Agland_h2o + Agland_nad + Agland_coa + Agland_fad + Agland_dcacoa => Agland_h + Agland_nadh + Agland_accoa + Agland_fadh2 + Agland_occoa in the mitochondrion. Agland_FAOXC10C8m, encoded by ACADM and ECHS1 and HADH and ACAA2.
- Agland_h2o + Agland_3hpcoa => Agland_h + Agland_coa + Agland_3hpp in the mitochondrion. Agland_r0596, encoded by HIBCH.
- Agland_nad + Agland_3hpp => Agland_h + Agland_nadh + Agland_msa in the mitochondrion. Agland_r0365, no gene assigned.
- Agland_h2o + Agland_atp => Agland_h + Agland_amp + Agland_ppi in the mitochondrion. Agland_HMR_3966, encoded by ITPA.
- 2 Agland_h2o + Agland_nad + Agland_1pyr5c => Agland_h + Agland_nadh + Agland_glu_L in the mitochondrion. Agland_P5CDm, encoded by ALDH4A1 or ALDH4A1.
- Agland_akg + Agland_3aib_D <=> Agland_2mop + Agland_glu_L in the mitochondrion. Agland_r0483, encoded by ABAT.
- Agland_prostge2 <=> Agland_h2o + Agland_HC02203 in the mitochondrion. Agland_RE2078M, no gene assigned.
- Agland_nadp + Agland_icit => Agland_h + Agland_nadph + Agland_HC01434 in the mitochondrion. Agland_r0423, encoded by IDH1 or IDH2.
- 3 Agland_o2 + 2 Agland_pppg9 => 6 Agland_h2o + 2 Agland_ppp9 in the mitochondrion. Agland_PPPGOm, encoded by PPOX.
- Agland_fe2 + Agland_ppp9 => 2 Agland_h + Agland_pheme in the mitochondrion. Agland_FCLTm, encoded by FECH or FECH.
- Agland_o2 + Agland_akg + Agland_pro_L => Agland_co2 + Agland_succ + Agland_4hpro_LT in the mitochondrion. Agland_HMR_4777, encoded by P4HA2 or P4HA1 or P4HA3.
- Agland_fad + Agland_pro_L => Agland_h + Agland_fadh2 + Agland_1pyr5c in the mitochondrion. Agland_PROD2m, encoded by PRODH.
- Agland_pyr + Agland_atp + Agland_hco3 => Agland_h + Agland_adp + Agland_pi + Agland_oaa in the mitochondrion. Agland_PCm, encoded by PC or PC.
- Agland_mmcoa_R <=> Agland_mmcoa_S in the mitochondrion. Agland_MMEm, encoded by MCEE.
- Agland_mmcoa_R <=> Agland_succoa in the mitochondrion. Agland_MMMm, encoded by MMUT.
- Agland_icit => Agland_h2o + Agland_HC00342 in the mitochondrion. Agland_r0426, encoded by ACO2 or ACO1.
- Agland_fad + Agland_glyc3p => Agland_fadh2 + Agland_dhap in the mitochondrion. Agland_GLYC3PFADm, no gene assigned.
- Agland_atp + Agland_for + Agland_thf => Agland_10fthf + Agland_adp + Agland_pi in the mitochondrion. Agland_FTHFLm, encoded by MTHFD1L or MTHFD1.
- Agland_q10 + Agland_tdcoa => Agland_q10h2 + Agland_HC01412 in the mitochondrion. Agland_r1449, encoded by ACOX3 or ACOX1.
- Agland_h2o + Agland_cspg_a => Agland_Ser_Gly_Ala_X_Gly + Agland_cs_a in the compartment l. Agland_CSAPASEly, no gene assigned.
- Agland_h2o + Agland_cspg_b => Agland_Ser_Gly_Ala_X_Gly + Agland_cs_b in the compartment l. Agland_CSBPASEly, no gene assigned.
- Agland_h2o + Agland_cspg_e => Agland_Ser_Gly_Ala_X_Gly + Agland_cs_e in the compartment l. Agland_CSEPASEly, no gene assigned.
- Agland_atp + Agland_dgsn => Agland_h + Agland_adp + Agland_dgmp in the mitochondrion. Agland_DGNSKm, encoded by DGUOK or DGUOK or DGUOK or DGUOK or DGUOK.
- Agland_datp + Agland_dgmp <=> Agland_dadp + Agland_dgdp in the mitochondrion. Agland_DGK2m, no gene assigned.
- Agland_datp + Agland_dtmp <=> Agland_dadp + Agland_dtdp in the mitochondrion. Agland_RE0452M, no gene assigned.
- Agland_atp + Agland_dadp => Agland_adp + Agland_datp in the mitochondrion. Agland_NDPK8m, encoded by NME4 or NME6.
- Agland_atp + Agland_dtdp => Agland_adp + Agland_dttp in the mitochondrion. Agland_NDPK4m, encoded by NME4.
- Agland_atp + Agland_dgdp => Agland_adp + Agland_dgtp in the mitochondrion. Agland_NDPK5m, encoded by NME4 or NME6.
- Agland_paps + Agland_galside_hs => Agland_h + Agland_pap + Agland_sgalside_hs in the Golgi apparatus. Agland_GAL3ST11, encoded by GAL3ST1.
- Agland_digalside_hs + Agland_paps => Agland_h + Agland_digalsgalside_hs + Agland_pap in the Golgi apparatus. Agland_GAL3ST12, encoded by GAL3ST1.
- Agland_h2o + Agland_f1a => Agland_gal + Agland_core6 in the compartment l. Agland_GALASE19ly, encoded by (CTSA and GLB1 and GALNS and NEU1) or (CTSA and GLB1).
- Agland_h2o + Agland_core6 => Agland_acgam + Agland_Tn_antigen in the compartment l. Agland_NAGLCAly, no gene assigned.
- Agland_udpacgal + Agland_Ser_Thr => Agland_h + Agland_udp + Agland_Tn_antigen in the Golgi apparatus. Agland_GALNTg, encoded by GALNT8 or GALNT12 or GALNT1 or GALNT9 or GALNT4 or GALNT10 or GALNT13 or GALNT6 or GALNT15 or GALNT5 or GALNT10 or GALNT2 or GALNT7 or GALNT8 or GALNT14 or GALNT11 or GALNT3.
- Agland_udpgal + Agland_Tn_antigen => Agland_h + Agland_udp + Agland_T_antigen in the Golgi apparatus. Agland_N3Tg, encoded by C1GALT1.
- Agland_T_antigen + Agland_uacgam => Agland_h + Agland_udp + Agland_core2 in the Golgi apparatus. Agland_CORE2GTg, encoded by GCNT3 or GCNT1 or GCNT4.
- Agland_uacgam + Agland_core2 => Agland_h + Agland_udp + Agland_gncore2 in the Golgi apparatus. Agland_A4GNT2g, encoded by A4GNT.
- Agland_core2 + Agland_cmpacna => Agland_h + Agland_cmp + Agland_ksii_core2_pre1 in the Golgi apparatus. Agland_S23T2g, encoded by ST3GAL4 or ST3GAL1 or ST3GAL2 or ST3GAL1.
- Agland_udpgal + Agland_ksii_core2_pre1 => Agland_h + Agland_udp + Agland_ksii_core2_pre2 in the Golgi apparatus. Agland_G14T2g, encoded by B4GALT3 or B4GALT1 or B4GALT2 or B4GALT2 or B4GALT5.
- Agland_uacgam + Agland_ksii_core2_pre2 => Agland_h + Agland_udp + Agland_ksii_core2_pre3 in the Golgi apparatus. Agland_AG13T1g, encoded by B4GAT1 or B3GNT2 or B3GNT7 or B3GNT8 or B3GNT8 or QTGAL or B3GNT3 or B3GNT2 or B3GNT4.
- Agland_udpgal + Agland_ksii_core2_pre3 => Agland_h + Agland_udp + Agland_ksii_core2_pre4 in the Golgi apparatus. Agland_G14T3g, encoded by B4GALT3 or B4GALT1 or B4GALT2 or B4GALT2 or B4GALT5.
- Agland_uacgam + Agland_ksii_core2_pre4 => Agland_h + Agland_udp + Agland_ksii_core2_pre5 in the Golgi apparatus. Agland_AG13T2g, encoded by B3GNT4 or B3GNT8 or B4GAT1 or QTGAL or B3GNT8 or B3GNT7 or B3GNT3 or B3GNT2 or B3GNT2.
- Agland_ksii_core2_pre5 + Agland_paps => Agland_h + Agland_ksii_core2_pre6 + Agland_pap in the Golgi apparatus. Agland_S6T1g, encoded by CHST5 or CHST2 or CHST5 or CHST4 or CHST6.
- Agland_udpgal + Agland_ksii_core2_pre6 => Agland_h + Agland_udp + Agland_ksii_core2_pre7 in the Golgi apparatus. Agland_G14T4g, encoded by B4GALT3 or B4GALT1 or B4GALT2 or B4GALT2 or B4GALT5.
- Agland_uacgam + Agland_ksii_core2_pre7 => Agland_h + Agland_udp + Agland_ksii_core2_pre8 in the Golgi apparatus. Agland_AG13T3g, encoded by B3GNT3 or B4GAT1 or B3GNT8 or B3GNT2 or B3GNT4 or B3GNT8 or B3GNT2 or B3GNT7 or QTGAL.
- Agland_ksii_core2_pre8 + Agland_paps => Agland_h + Agland_ksii_core2_pre9 + Agland_pap in the Golgi apparatus. Agland_S6T2g, encoded by CHST5 or CHST2 or CHST5 or CHST4 or CHST6.
- Agland_udpgal + Agland_ksii_core2_pre9 => Agland_h + Agland_udp + Agland_ksii_core2_pre10 in the Golgi apparatus. Agland_G14T5g, encoded by B4GALT5 or B4GALT1 or B4GALT2 or B4GALT2 or B4GALT3.
- Agland_ksii_core2_pre10 + Agland_paps => Agland_h + Agland_pap + Agland_ksii_core2 in the Golgi apparatus. Agland_S6T3g, encoded by CHST1 or CHST3.
- Agland_cmpacna + Agland_Tn_antigen => Agland_h + Agland_cmp + Agland_sTn_antigen in the Golgi apparatus. Agland_NS26Tg, encoded by ST6GALNAC1.
- Agland_uacgam + Agland_Tn_antigen => Agland_h + Agland_udp + Agland_core3 in the Golgi apparatus. Agland_CORE3GTg, encoded by B3GNT6.
- Agland_uacgam + Agland_core3 => Agland_h + Agland_udp + Agland_core4 in the Golgi apparatus. Agland_CORE4GTg, encoded by GCNT3.
- 2 Agland_udpgal + Agland_core4 => 2 Agland_h + 2 Agland_udp + Agland_ksii_core4_pre1 in the Golgi apparatus. Agland_G14T18g, encoded by B4GALT3 or B4GALT2 or B4GALT2 or B4GALT1 or B4GALT5.
- Agland_cmpacna + Agland_ksii_core4_pre1 => Agland_h + Agland_cmp + Agland_ksii_core4_pre2 in the Golgi apparatus. Agland_S23T4g, encoded by ST3GAL4 or ST3GAL1 or ST3GAL2 or ST3GAL1.
- Agland_uacgam + Agland_ksii_core4_pre2 => Agland_h + Agland_udp + Agland_ksii_core4_pre3 in the Golgi apparatus. Agland_AG13T16g, encoded by B3GNT4 or B3GNT2 or B4GAT1 or QTGAL or B3GNT8 or B3GNT7 or B3GNT8 or B3GNT2 or B3GNT3.
- Agland_udpgal + Agland_ksii_core4_pre3 => Agland_h + Agland_udp + Agland_ksii_core4_pre4 in the Golgi apparatus. Agland_G14T19g, encoded by B4GALT5 or B4GALT2 or B4GALT3 or B4GALT2 or B4GALT1.
- Agland_uacgam + Agland_ksii_core4_pre4 => Agland_h + Agland_udp + Agland_ksii_core4_pre5 in the Golgi apparatus. Agland_AG13T17g, encoded by B3GNT2 or B4GAT1 or B3GNT2 or B3GNT8 or B3GNT7 or B3GNT8 or QTGAL or B3GNT4 or B3GNT3.
- Agland_paps + Agland_ksii_core4_pre5 => Agland_h + Agland_pap + Agland_ksii_core4_pre6 in the Golgi apparatus. Agland_S6T16g, encoded by CHST5 or CHST2 or CHST5 or CHST4 or CHST6.
- Agland_udpgal + Agland_ksii_core4_pre6 => Agland_h + Agland_udp + Agland_ksii_core4_pre7 in the Golgi apparatus. Agland_G14T20g, encoded by B4GALT3 or B4GALT1 or B4GALT2 or B4GALT2 or B4GALT5.
- Agland_uacgam + Agland_ksii_core4_pre7 => Agland_h + Agland_udp + Agland_ksii_core4_pre8 in the Golgi apparatus. Agland_AG13T18g, encoded by B3GNT2 or B4GAT1 or B3GNT2 or B3GNT8 or B3GNT7 or B3GNT8 or QTGAL or B3GNT4 or B3GNT3.
- Agland_paps + Agland_ksii_core4_pre8 => Agland_h + Agland_pap + Agland_ksii_core4_pre9 in the Golgi apparatus. Agland_S6T17g, encoded by CHST5 or CHST2 or CHST5 or CHST4 or CHST6.
- Agland_udpgal + Agland_ksii_core4_pre9 => Agland_h + Agland_udp + Agland_ksii_core4_pre10 in the Golgi apparatus. Agland_G14T21g, encoded by B4GALT3 or B4GALT1 or B4GALT2 or B4GALT2 or B4GALT5.
- Agland_paps + Agland_ksii_core4_pre10 => Agland_h + Agland_pap + Agland_ksii_core4 in the Golgi apparatus. Agland_S6T18g, encoded by CHST1 or CHST3.
- Agland_udpgal + Agland_xser => Agland_h + Agland_udp + Agland_lxser in the Golgi apparatus. Agland_GALTg, encoded by B4GALT7.
- Agland_udpgal + Agland_lxser => Agland_h + Agland_udp + Agland_l2xser in the Golgi apparatus. Agland_GALT2g, encoded by B3GALT6.
- Agland_l2xser + Agland_udpglcur => Agland_h + Agland_udp + Agland_cs_hs_linkage in the Golgi apparatus. Agland_GLCATg, encoded by B3GAT1 or B3GAT2 or B3GAT1 or B3GAT3.
- Agland_udpacgal + Agland_cs_hs_linkage => Agland_h + Agland_udp + Agland_cs_pre in the Golgi apparatus. Agland_GALNACT1g, encoded by CSGALNACT1 or CSGALNACT2.
- 2 Agland_paps + Agland_cs_pre => 2 Agland_h + 2 Agland_pap + Agland_cs_a_b_e_pre1 in the Golgi apparatus. Agland_S4T1g, encoded by CHST14 or CHST11 or CHST13 or CHST12.
- Agland_cs_a_b_e_pre1 + Agland_udpglcur => Agland_h + Agland_udp + Agland_cs_a_b_pre2 in the Golgi apparatus. Agland_GLCAT2g, encoded by CHPF2 or (CHPF and CHSY1) or CHSY3.
- Agland_uacgam + Agland_cs_a_b_pre2 => Agland_h + Agland_udp + Agland_cs_a_b_pre3 in the Golgi apparatus. Agland_GALNACT2g, encoded by (CHPF and CHSY1) or CHSY3 or CSGALNACT2 or CSGALNACT1.
- Agland_paps + Agland_cs_a_b_pre3 => Agland_h + Agland_cspg_a + Agland_pap in the Golgi apparatus. Agland_S4T2g, encoded by CHST14 or CHST11 or CHST13 or CHST12.
- 2 Agland_paps + Agland_cs_pre => 2 Agland_h + 2 Agland_pap + Agland_cs_c_d_e_pre1 in the Golgi apparatus. Agland_S6T19g, encoded by CHST3 or CHST7.
- Agland_paps + Agland_cs_c_d_e_pre1 => Agland_h + Agland_pap + Agland_cs_d_pre2 in the Golgi apparatus. Agland_S2T1g, encoded by UST.
- Agland_udpglcur + Agland_cs_d_pre2 => Agland_h + Agland_udp + Agland_cs_d_pre3 in the Golgi apparatus. Agland_GLCAT4g, encoded by CHPF2 or (CHPF and CHSY1) or CHSY3.
- Agland_uacgam + Agland_cs_d_pre3 => Agland_h + Agland_udp + Agland_cs_d_pre4 in the Golgi apparatus. Agland_GALNACT4g, encoded by (CHPF and CHSY1) or CHSY3 or CSGALNACT2 or CSGALNACT1.
- Agland_paps + Agland_cs_d_pre4 => Agland_h + Agland_pap + Agland_cs_d_pre5 in the Golgi apparatus. Agland_S6T21g, encoded by CHST3 or CHST7.
- Agland_paps + Agland_cs_d_pre5 => Agland_h + Agland_cspg_d + Agland_pap in the Golgi apparatus. Agland_S2T2g, encoded by UST.
- Agland_uacgam + Agland_cs_hs_linkage => Agland_h + Agland_udp + Agland_hs_pre1 in the Golgi apparatus. Agland_GLCNACT1g, encoded by EXTL3 or EXTL2.
- Agland_udpglcur + Agland_hs_pre1 => Agland_h + Agland_udp + Agland_hs_pre2 in the Golgi apparatus. Agland_GLCAT6g, encoded by (EXT1 and EXT2) or (EXT1 and EXT2).
- Agland_uacgam + Agland_hs_pre2 => Agland_h + Agland_udp + Agland_hs_pre3 in the Golgi apparatus. Agland_GLCNACT2g, encoded by (EXT1 and EXT2) or EXTL3 or (EXT1 and EXT2) or EXTL1.
- Agland_udpglcur + Agland_hs_pre3 => Agland_h + Agland_udp + Agland_hs_pre4 in the Golgi apparatus. Agland_GLCAT7g, encoded by (EXT1 and EXT2) or (EXT1 and EXT2).
- Agland_uacgam + Agland_hs_pre4 => Agland_h + Agland_udp + Agland_hs_pre5 in the Golgi apparatus. Agland_GLCNACT3g, encoded by (EXT1 and EXT2) or EXTL3 or (EXT1 and EXT2) or EXTL1.
- Agland_udpglcur + Agland_hs_pre5 => Agland_h + Agland_udp + Agland_hs_pre6 in the Golgi apparatus. Agland_GLCAT8g, encoded by (EXT1 and EXT2) or (EXT1 and EXT2).
- Agland_uacgam + Agland_hs_pre6 => Agland_h + Agland_udp + Agland_hs_pre7 in the Golgi apparatus. Agland_GLCNACT4g, encoded by (EXT1 and EXT2) or EXTL3 or (EXT1 and EXT2) or EXTL1.
- Agland_udpglcur + Agland_hs_pre7 => Agland_h + Agland_udp + Agland_hs_pre8 in the Golgi apparatus. Agland_GLCAT9g, encoded by (EXT1 and EXT2) or (EXT1 and EXT2).
- Agland_uacgam + Agland_hs_pre8 => Agland_h + Agland_udp + Agland_hs_pre9 in the Golgi apparatus. Agland_GLCNACT5g, encoded by (EXT1 and EXT2) or EXTL3 or (EXT1 and EXT2) or EXTL1.
- Agland_h2o + Agland_digalside_hs => Agland_galside_hs + Agland_gal in the compartment l. Agland_GLAl, encoded by GLA.
- Agland_h2o + Agland_ha => Agland_glcur + Agland_ha_deg1 in the compartment l. Agland_GLCAASE8ly, encoded by GUSB or HYAL3.
- Agland_h2o + Agland_ha_deg1 => Agland_acgam + Agland_ha_pre1 in the compartment l. Agland_NACHEX27ly, encoded by (HEXA and HEXB) or HEXA or HEXB.
- 2 Agland_h2o + Agland_ha_pre1 => Agland_acgam + Agland_glcur in the compartment l. Agland_GLCAASE9ly, encoded by GUSB.
- Agland_h2o + Agland_hs_deg3 => Agland_acgam + Agland_hs_deg4 in the compartment l. Agland_GLCNACASE1ly, encoded by NAGLU.
- Agland_h2o + Agland_hs_deg4 => Agland_hs_deg5 + Agland_idour in the compartment l. Agland_IDOAASE1ly, encoded by IDUA.
- Agland_h2o + Agland_hs_deg8 => Agland_acgam + Agland_hs_deg9 in the compartment l. Agland_GLCNACASE2ly, encoded by NAGLU.
- Agland_h2o + Agland_hs_deg9 => Agland_glcur + Agland_hs_deg10 in the compartment l. Agland_GLCAASE1ly, encoded by GUSB.
- Agland_h2o + Agland_hs_deg14 => Agland_acgam + Agland_hs_deg15 in the compartment l. Agland_GLCNACASE3ly, encoded by NAGLU.
- Agland_h2o + Agland_hs_deg15 => Agland_h + Agland_so4 + Agland_hs_deg16 in the compartment l. Agland_S2TASE1ly, encoded by IDS or IDS.
- Agland_h2o + Agland_hs_deg16 => Agland_idour + Agland_hs_deg17 in the compartment l. Agland_IDOAASE2ly, encoded by IDUA.
- Agland_h2o + Agland_hs_deg20 => Agland_acgam + Agland_hs_deg21 in the compartment l. Agland_GLCNACASE4ly, encoded by NAGLU.
- Agland_h2o + Agland_hs_deg21 => Agland_h + Agland_so4 + Agland_hs_deg22 in the compartment l. Agland_S2TASE2ly, encoded by IDS or IDS.
- Agland_h2o + Agland_hs_deg22 => Agland_idour + Agland_hs_deg23 in the compartment l. Agland_IDOAASE3ly, encoded by IDUA.
- Agland_atp + Agland_glyc => Agland_h + Agland_adp + Agland_glyc3p in the mitochondrion. Agland_GLYKm, encoded by GK or GK2 or GK or GK3.
- Agland_h2o + Agland_hspg => Agland_Ser_Gly_Ala_X_Gly + Agland_hs in the compartment l. Agland_HSPASEly, no gene assigned.
- Agland_gthrd + Agland_leuktrA4 => Agland_leuktrC4 in the endoplasmic reticulum. Agland_LTC4Sr, encoded by LTC4S or MGST3 or LTC4S or MGST2.
- Agland_h2o + Agland_leuktrC4 <=> Agland_glu_L + Agland_leuktrD4 in the endoplasmic reticulum. Agland_GGT5r, encoded by GGT5.
- Agland_atp + Agland_dcdp => Agland_adp + Agland_dctp in the mitochondrion. Agland_NDPK7m, encoded by NME4.
- Agland_h2o + Agland_amp => Agland_pi + Agland_adn in the compartment l. Agland_NTD7l, encoded by ACP2 or ACP3 or ACP6 or ACP5.
- Agland_prostgh2 <=> Agland_prostge2 in the endoplasmic reticulum. Agland_PGESr, encoded by PTGES2 or PTGES2 or PTGES or PTGES2 or PTGES or PTGES2.
- Agland_prostgh2 <=> Agland_prostgi2 in the endoplasmic reticulum. Agland_PGISr, encoded by PTGIS.
- Agland_h2o + Agland_prostgi2 <=> Agland_CE0955 in the endoplasmic reticulum. Agland_RE2958C, no gene assigned.
- Agland_7dhchsterol <=> Agland_pd3 in the cytosol. Agland_PVD3, no gene assigned.
- Agland_pd3 <=> Agland_vitd3 in the cytosol. Agland_VD3, no gene assigned.
- Agland_34hpl => Agland_h2o + Agland_T4hcinnm in the mitochondrion. Agland_T4HCINNMFM, no gene assigned.
- Agland_atp + Agland_thymd => Agland_h + Agland_adp + Agland_dtmp in the mitochondrion. Agland_TMDK1m, encoded by TK2.
- Agland_atp + Agland_dtmp => Agland_adp + Agland_dtdp in the mitochondrion. Agland_DTMPKm, encoded by DTYMK.
- Agland_nad + Agland_lac_L <=> Agland_h + Agland_nadh + Agland_pyr in the compartment x. Agland_r0173, encoded by LDHB or LDHA or LDHC.
- 2 Agland_h + Agland_o2 + Agland_thcholoylcoa + 2 Agland_nadph => Agland_dhcholoylcoa + 3 Agland_h2o + 2 Agland_nadp in the compartment x. Agland_HSD17B42x, encoded by HSD17B4.
- 0.5 Agland_o2 + Agland_fadh2 + Agland_dhcholoylcoa => Agland_fad + Agland_thcholoylcoa in the compartment x. Agland_ACOX22x, encoded by ACOX2.
- Agland_fad + Agland_CE0785 => Agland_fadh2 + Agland_CE2432 in the compartment x. Agland_RE1518X, encoded by ACOX1 or ACOX3.
- Agland_h2o + Agland_CE2432 <=> Agland_CE2417 in the compartment x. Agland_RE1521X, encoded by EHHADH.
- Agland_nad + Agland_CE2417 <=> Agland_h + Agland_nadh + Agland_CE2424 in the compartment x. Agland_RE1526X, encoded by HSD17B4 or EHHADH.
- Agland_coa + Agland_CE2424 <=> Agland_accoa + Agland_C05280 in the compartment x. Agland_RE1533X, encoded by ACAA1.
- Agland_C05280 <=> Agland_C05279 in the compartment x. Agland_RE1573X, encoded by ECI2 or EHHADH.
- Agland_h2o + Agland_C05279 <=> Agland_CE2420 in the compartment x. Agland_RE1520X, encoded by EHHADH.
- Agland_nad + Agland_CE2420 <=> Agland_h + Agland_nadh + Agland_CE0693 in the compartment x. Agland_RE1527X, encoded by HSD17B4 or EHHADH.
- Agland_coa + Agland_CE0693 <=> Agland_accoa + Agland_dece4coa in the compartment x. Agland_RE1534X, encoded by ACAA1.
- 2 Agland_accoa => Agland_coa + Agland_aacoa in the compartment x. Agland_ACACT1x, encoded by KRT17.
- Agland_h + Agland_coa + Agland_hmgcoa <=> Agland_accoa + Agland_aacoa + Agland_h2o in the compartment x. Agland_r0463, encoded by HMGCS1.
- Agland_coa + Agland_CE2422 <=> Agland_accoa + Agland_CE0785 in the compartment x. Agland_RE1532X, encoded by ACAA1.
- Agland_coa + Agland_CE4793 <=> Agland_accoa + Agland_lnlncgcoa in the compartment x. Agland_RE2988X, encoded by ACAA1.
- Agland_coa + Agland_CE2439 <=> Agland_accoa + Agland_CE2440 in the compartment x. Agland_RE2989X, encoded by ACAA1.
- Agland_o2 + Agland_CE2440 => Agland_h2o2 + Agland_CE2441 in the compartment x. Agland_RE2994X, encoded by ACOX3 or ACOX2 or ACOX1.
- Agland_h + Agland_nadph + Agland_CE2441 <=> Agland_nadp + Agland_CE2442 in the compartment x. Agland_RE2993X, encoded by DECR2.
- Agland_CE2442 <=> Agland_CE2433 in the compartment x. Agland_RE2992X, encoded by ECI2 or EHHADH.
- Agland_h2o + Agland_CE2433 <=> Agland_CE2418 in the compartment x. Agland_RE1522X, encoded by EHHADH.
- Agland_nad + Agland_CE2418 <=> Agland_h + Agland_nadh + Agland_CE2422 in the compartment x. Agland_RE1525X, encoded by HSD17B4 or EHHADH.
- Agland_h + Agland_coa + Agland_arachd => Agland_h2o + Agland_arachdcoa in the compartment x. Agland_r0308, encoded by ACOT7 or ACOT2 or PPT1 or ACOT4 or ACOT1 or PPT2.
- Agland_o2 + Agland_arachdcoa => Agland_h2o2 + Agland_CE4795 in the compartment x. Agland_RE2985X, encoded by ACOX3 or ACOX2 or ACOX1.
- Agland_h + Agland_nadph + Agland_CE4795 <=> Agland_nadp + Agland_CE5116 in the compartment x. Agland_RE2996X, encoded by DECR2.
- Agland_CE5114 <=> Agland_CE5116 in the compartment x. Agland_RE3002X, encoded by ECI2 or EHHADH.
- Agland_nadp + Agland_icit => Agland_nadph + Agland_akg + Agland_co2 in the compartment x. Agland_ICDHyp, encoded by IDH1.
- Agland_o2 + Agland_akg + Agland_phytcoa => Agland_co2 + Agland_phyt2ohcoa + Agland_succ in the compartment x. Agland_PHYHx, encoded by PHYH.
- Agland_h2o + Agland_nadp + Agland_phyt2ohcoa => 2 Agland_h + Agland_nadph + Agland_formcoa + Agland_prist in the compartment x. Agland_FAOXC15NADPx, encoded by HACL1 and ALDH3A2.
- 4 Agland_h + Agland_dcholcoa + Agland_ppcoa => Agland_coa + Agland_h2o + Agland_dhcholestancoa in the compartment x. Agland_r0698, encoded by (ACAA2 and HADHB) or (HADHB and ACAA1).
- Agland_nad + Agland_coa + Agland_o2 + Agland_h2o + Agland_arachcoa => Agland_h + Agland_nadh + Agland_accoa + Agland_h2o2 + Agland_stcoa in the compartment x. Agland_FAOXC200180x, encoded by (HSD17B4 and ACAA1 and ACOX1) or (ACOX1 and ACAA1 and EHHADH) or (ACOX1 and HSD17B4 and ACAA1) or (ACAA1 and ACOX1 and EHHADH).
- 2 Agland_h2o2 => Agland_o2 + 2 Agland_h2o in the compartment x. Agland_CATp, encoded by CAT.
- Agland_o2 + Agland_h2o + Agland_sarcs => Agland_h2o2 + Agland_gly + Agland_fald in the compartment x. Agland_SARCOXp, encoded by PIPOX.
- Agland_h2o + Agland_CE5114 <=> Agland_CE4791 in the compartment x. Agland_RE2986X, encoded by EHHADH.
- Agland_nad + Agland_CE4791 <=> Agland_h + Agland_nadh + Agland_CE4793 in the compartment x. Agland_RE2987X, encoded by HSD17B4 or EHHADH.
- Agland_nad + Agland_CE2438 <=> Agland_h + Agland_nadh + Agland_CE2439 in the compartment x. Agland_RE2991X, encoded by HSD17B4 or EHHADH.
- Agland_h + Agland_nadph + Agland_dec24dicoa => Agland_nadp + Agland_dece3coa in the compartment x. Agland_FAOXC102C101x, encoded by DECR2.
- Agland_dece3coa => Agland_dc2coa in the compartment x. Agland_FAOXC101x, encoded by EHHADH or ECI2.
- Agland_nad + Agland_coa + Agland_h2o + Agland_dc2coa => Agland_h + Agland_nadh + Agland_accoa + Agland_occoa in the compartment x. Agland_FAOXC101C8x, encoded by EHHADH and HSD17B4 and ACAA1.
- Agland_occoa + Agland_crn => Agland_coa + Agland_c8crn in the compartment x. Agland_r0637, encoded by CROT.
- Agland_coa + Agland_o2 + Agland_dhcholestancoa => Agland_h2o + Agland_dcholcoa + Agland_ppcoa in the compartment x. Agland_RE1836X, encoded by SCP2.
- Agland_h2o + Agland_CE2437 <=> Agland_CE2438 in the compartment x. Agland_RE2990X, encoded by EHHADH.
- Agland_nad + Agland_coa + Agland_dcacoa + Agland_o2 + Agland_h2o => Agland_h + Agland_nadh + Agland_accoa + Agland_occoa + Agland_h2o2 in the compartment x. Agland_FAOXC10C8x, encoded by ACOX1 and EHHADH and HSD17B4 and ACAA1.
- Agland_nad + Agland_coa + Agland_occoa + Agland_o2 + Agland_h2o => Agland_h + Agland_nadh + Agland_accoa + Agland_h2o2 + Agland_hxcoa in the compartment x. Agland_FAOXC8C6x, encoded by ACOX1 and EHHADH and HSD17B4 and ACAA1.
- Agland_nad + Agland_coa + Agland_h2o + Agland_dd2coa => Agland_h + Agland_nadh + Agland_accoa + Agland_dcacoa in the compartment x. Agland_FAOXC121C10x, encoded by EHHADH and HSD17B4 and ACAA1.
- Agland_nad + Agland_coa + Agland_o2 + Agland_h2o + Agland_tetde5coa => Agland_h + Agland_nadh + Agland_accoa + Agland_h2o2 + Agland_dd3coa in the compartment x. Agland_FAOXC141C121x, encoded by ACOX1 and EHHADH and HSD17B4 and ACAA1.
- Agland_dd3coa => Agland_dd2coa in the compartment x. Agland_FAOXC121x, encoded by EHHADH or ECI2.
- Agland_nad + Agland_coa + Agland_o2 + Agland_h2o + Agland_hexde7coa => Agland_h + Agland_nadh + Agland_accoa + Agland_h2o2 + Agland_tetde5coa in the compartment x. Agland_FAOXC161C141x, encoded by ACOX1 and EHHADH and HSD17B4 and ACAA1.
- Agland_nad + Agland_coa + Agland_o2 + Agland_h2o + Agland_ocde9ecoa => Agland_h + Agland_nadh + Agland_accoa + Agland_h2o2 + Agland_hexde7coa in the compartment x. Agland_FAOXC181C161x, encoded by ACOX1 and EHHADH and HSD17B4 and ACAA1.
- Agland_nad + Agland_coa + Agland_o2 + Agland_h2o + Agland_ei11ecoa => Agland_h + Agland_nadh + Agland_accoa + Agland_h2o2 + Agland_ocde9ecoa in the compartment x. Agland_FAOXC201C181x, encoded by ACOX1 and EHHADH and HSD17B4 and ACAA1.
- Agland_nad + Agland_coa + Agland_o2 + Agland_h2o + Agland_doco13ecoa => Agland_h + Agland_nadh + Agland_accoa + Agland_h2o2 + Agland_ei11ecoa in the compartment x. Agland_FAOXC221C201x, encoded by ACOX1 and EHHADH and HSD17B4 and ACAA1.
- Agland_o2 + Agland_h2o + Agland_asp_D => Agland_h2o2 + Agland_nh4 + Agland_oaa in the compartment x. Agland_DASPO1p, encoded by DDO or DDO.
- Agland_nad + Agland_coa + Agland_o2 + Agland_h2o + Agland_hexccoa => Agland_h + Agland_nadh + Agland_accoa + Agland_ttccoa + Agland_h2o2 in the compartment x. Agland_FAOXC260240x, encoded by (HSD17B4 and ACAA1 and ACOX1) or (ACOX1 and ACAA1 and EHHADH) or (ACOX1 and HSD17B4 and ACAA1) or (ACAA1 and ACOX1 and EHHADH).
- Agland_nad + Agland_coa + Agland_o2 + Agland_h2o + Agland_docoscoa => Agland_h + Agland_nadh + Agland_accoa + Agland_h2o2 + Agland_arachcoa in the compartment x. Agland_FAOXC22C20x, encoded by ACOX1 and EHHADH and HSD17B4 and ACAA1.
- Agland_o2 + Agland_lnlncgcoa => Agland_h2o2 + Agland_CE2437 in the compartment x. Agland_RE2997X, encoded by ACOX3 or ACOX2 or ACOX1.
- Agland_fad + Agland_dece4coa <=> Agland_fadh2 + Agland_dec24dicoa in the compartment x. Agland_RE1519X, encoded by ACOX1 or ACOX3.
- Agland_h2o + Agland_CE2705 <=> Agland_thbpt4acam in the nucleus. Agland_RE0830N, encoded by PCBD1 or PCBD2.
- Agland_h2o + Agland_CE5236 <=> Agland_thbpt4acam in the nucleus. Agland_RE1709N, encoded by PCBD1 or PCBD2.
- Agland_CE2705 <=> Agland_CE5236 in the nucleus. Agland_RE2660N, encoded by PCBD1 or PCBD2.
- Agland_crm_hs + Agland_udpgal => Agland_h + Agland_udp + Agland_galside_hs in the endoplasmic reticulum. Agland_RE2677R, encoded by UGT8 or B4GALT6.
- Agland_h + Agland_nadph + Agland_44mctr => Agland_nadp + Agland_44mzym in the endoplasmic reticulum. Agland_C14STRr, encoded by TM7SF2.
- 2 Agland_o2 + Agland_h + Agland_nadph + Agland_44mzym => 2 Agland_h2o + Agland_nadp + Agland_4mzym_int1 in the endoplasmic reticulum. Agland_r1134, no gene assigned.
- Agland_4mzym_int1 + Agland_nad => Agland_h + Agland_co2 + Agland_4mzym_int2 + Agland_nadh in the endoplasmic reticulum. Agland_C3STDH1r, encoded by NSDHL.
- Agland_o2 + Agland_4mzym_int2 + Agland_nad => Agland_h + Agland_co2 + Agland_nadh + Agland_zym_int2 in the endoplasmic reticulum. Agland_C4STMO2r, encoded by MSMO1 or NSDHL.
- Agland_h + Agland_nadph + Agland_zym_int2 => Agland_nadp + Agland_zymst in the endoplasmic reticulum. Agland_C3STKR2r, encoded by HSD17B4.
- Agland_nadp + Agland_g6p <=> Agland_h + Agland_nadph + Agland_6pgl in the endoplasmic reticulum. Agland_G6PDH2rer, encoded by H6PD or G6PD.
- Agland_nad + Agland_g6p <=> Agland_h + Agland_nadh + Agland_6pgl in the endoplasmic reticulum. Agland_G6PDH1rer, encoded by H6PD.
- Agland_h2o + Agland_6pgl => Agland_h + Agland_6pgc in the endoplasmic reticulum. Agland_PGLer, encoded by H6PD.
- Agland_h + Agland_nadph + Agland_ddsmsterol => Agland_nadp + Agland_dsmsterol in the endoplasmic reticulum. Agland_DHCR71r, encoded by DHCR7.
- Agland_h + Agland_nadph + Agland_dsmsterol => Agland_nadp + Agland_chsterol in the endoplasmic reticulum. Agland_DSREDUCr, encoded by DHCR24.
- Agland_o2 + Agland_h + Agland_nadph + Agland_chsterol => Agland_h2o + Agland_nadp + Agland_xol24oh in the endoplasmic reticulum. Agland_P45046A1r, encoded by CYP46A1.
- Agland_h2o + 0.1 Agland_dolglcp_L => Agland_h + 0.1 Agland_dolp_L + Agland_glc_D in the endoplasmic reticulum. Agland_DOLGPP_Ler, no gene assigned.
- Agland_h2o + 0.1 Agland_dolp_L => Agland_pi + 0.1 Agland_dolichol_L in the endoplasmic reticulum. Agland_DOLPGT3_Ler, encoded by ALG10.
- Agland_h + Agland_nadph + Agland_cortsn <=> Agland_nadp + Agland_crtsl in the endoplasmic reticulum. Agland_HSD11B1r, encoded by HSD11B1 or HSD11B1.
- Agland_h + Agland_nadh + Agland_cortsn <=> Agland_nad + Agland_crtsl in the endoplasmic reticulum. Agland_HSD11B2r, encoded by HSD11B2.
- Agland_nad + Agland_prgnlone => Agland_h + Agland_nadh + Agland_prgstrn in the endoplasmic reticulum. Agland_HSD3B11r, encoded by HSD3B2.
- Agland_h + Agland_nadh + Agland_andrstndn => Agland_nad + Agland_tststerone in the endoplasmic reticulum. Agland_HSD17B2r, encoded by HSD17B2.
- Agland_nad + Agland_xol7a <=> Agland_h + Agland_nadh + Agland_xol7aone in the endoplasmic reticulum. Agland_RE1796R, encoded by HSD3B1 or HSD3B2.
- 1.5 Agland_o2 + Agland_andrstrn + Agland_h + Agland_nadph => 2 Agland_h2o + Agland_nadp + Agland_eandrstrn in the endoplasmic reticulum. Agland_HSD17B9r, encoded by HSD17B7.
- Agland_h2o + Agland_udp => Agland_h + Agland_pi + Agland_ump in the endoplasmic reticulum. Agland_NDP7er, encoded by CANT1 or ENTPD5 or ENTPD4.
- Agland_o2 + Agland_h + Agland_nadph + Agland_chlstol => 2 Agland_h2o + Agland_nadp + Agland_ddsmsterol in the endoplasmic reticulum. Agland_LSTO1r, encoded by SC5D.
- Agland_h2o + Agland_ppi => Agland_h + 2 Agland_pi in the endoplasmic reticulum. Agland_PPAer, encoded by G6PC1 or G6PC3 or G6PC2.
- Agland_o2 + Agland_h + Agland_nadph + Agland_prgnlone => Agland_h2o + Agland_nadp + Agland_17ahprgnlone in the endoplasmic reticulum. Agland_P45017A1r, encoded by CYP17A1.
- 0.5 Agland_o2 + Agland_h + Agland_nadph + Agland_17ahprgnlone => Agland_acald + Agland_h2o + Agland_nadp + Agland_dhea in the endoplasmic reticulum. Agland_P45017A2r, encoded by CYP17A1.
- Agland_nad + Agland_dhea => Agland_h + Agland_nadh + Agland_M01075 in the endoplasmic reticulum. Agland_HMR_1968, encoded by HSD3B1 or HSD3B2.
- Agland_h + Agland_nad + Agland_M01075 => Agland_nadh + Agland_andrstndn in the endoplasmic reticulum. Agland_HMR_1971, encoded by HSD3B1 or HSD3B2.
- Agland_nad + Agland_leuktrB4woh <=> Agland_h + Agland_nadh + Agland_CE2053 in the endoplasmic reticulum. Agland_RE3011R, no gene assigned.
- Agland_h2o + Agland_nad + Agland_CE2053 <=> 2 Agland_h + Agland_nadh + Agland_leuktrB4wcooh in the endoplasmic reticulum. Agland_RE3012R, encoded by ALDH3A2 or ALDH3A1.
- Agland_o2 + Agland_h + Agland_nadph + Agland_prgstrn => Agland_h2o + Agland_nadp + Agland_17ahprgstrn in the endoplasmic reticulum. Agland_P45017A3r, encoded by CYP17A1.
- Agland_o2 + Agland_h + Agland_nadph + Agland_17ahprgstrn => Agland_11docrtsl + Agland_h2o + Agland_nadp in the endoplasmic reticulum. Agland_P45021A2r, encoded by CYP21A2.